GCA_013304445.1 (dienerlab/2026_strain_course): D-phenylglycine degradation
Organism: an organism or community that the file does not name
6 reactions and 1 gene.

1. 4-hydroxybenzaldehyde:NAD+ oxidoreductase (rxn00957_c0), EC 1.2.1.28
   H2O + NAD + p-Hydroxybenzaldehyde <-> 2 H+ + NADH + 4-Hydroxybenzoate  (cytosol)
   Genes: JAAITA010000005_1_72

2. Benzaldehyde:NAD+ oxidoreductase (rxn01032_c0), EC 1.2.1.28
   H2O + NAD + Benzaldehyde <-> 2 H+ + NADH + Benzoate  (cytosol)

3. p-Methylbenzaldehyde:NADP+ oxidoreductase (rxn03601_c0), EC 1.2.1.7
   H2O + NADP + p-Tolualdehyde <-> 2 H+ + NADPH + Toluate  (cytosol)
   Genes: JAAITA010000005_1_72

4. rxn03934 (rxn03934_c0), EC 1.2.1.7
   H2O + NADP + o-Tolualdehyde <-> 2 H+ + NADPH + o-Toluate  (cytosol)
   Genes: JAAITA010000005_1_72

5. rxn03935 (rxn03935_c0), EC 1.2.1.7
   H2O + NADP + m-Tolualdehyde <-> 2 H+ + NADPH + m-toluate  (cytosol)
   Genes: JAAITA010000005_1_72

6. 3-hydroxybenzaldehyde:NAD+ oxidoreductase (rxn07482_c0), EC 1.2.1.28
   H2O + NAD + 3-Hydroxybenzaldehyde <-> 2 H+ + NADH + 3-Hydroxybenzoate  (cytosol)
   Genes: JAAITA010000005_1_72